A KEGG organism pathway
Organism: Crateriforma conspicua (Prokaryotes > Bacteria > Planctomycetota > Crateriforma)
Derived from the reference map by orthology, which does not show that the pathway is active here.

[Reaction sequence 1]
Step 1: IMP => Xanthosine 5'-phosphate. IMP + NAD+ + H2O <=> Xanthosine 5'-phosphate + NADH + H+ (R01130, EC 1.1.1.205). Catalysed by IMP dehydrogenase: guaB_1 (Mal65_33010).
Step 2: Xanthosine 5'-phosphate => GMP. ATP + Xanthosine 5'-phosphate + Ammonia <=> AMP + Diphosphate + GMP (R01230, EC 6.3.5.2). Catalysed by GMP synthase (glutamine-hydrolysing): guaA (Mal65_50040). Alternatively: ATP + Xanthosine 5'-phosphate + L-Glutamine + H2O <=> AMP + Diphosphate + GMP + L-Glutamate (R01231, EC 6.3.5.2). Catalysed by GMP synthase (glutamine-hydrolysing): guaA.
Step 3: GMP <=> GDP. ATP + GMP <=> ADP + GDP (R00332, EC 2.7.4.8). Catalysed by guanylate kinase: gmk (Mal65_49320).
Step 4: GDP <=> GTP. ATP + GDP <=> ADP + GTP (R00330, EC 2.7.4.6). Catalysed by nucleoside-diphosphate kinase: ndk (Mal65_28060).

[Reaction sequence 2]
Step 1: UMP <=> UDP. ATP + UMP <=> ADP + UDP (R00158, EC 2.7.4.22). Catalysed by uridylate kinase: pyrH (Mal65_22300).
Step 2: UDP <=> UTP. ATP + UDP <=> ADP + UTP (R00156, EC 2.7.4.6). Catalysed by nucleoside-diphosphate kinase: ndk.
Step 3: UTP => CTP. ATP + UTP + Ammonia <=> ADP + Orthophosphate + CTP (R00571, EC 6.3.4.2). Catalysed by CTP synthase: pyrG (Mal65_46720). Alternatively: ATP + UTP + L-Glutamine + H2O <=> ADP + Orthophosphate + CTP + L-Glutamate (R00573, EC 6.3.4.2). Catalysed by CTP synthase: pyrG.
Step 4: CTP <=> CDP. ATP + CDP <=> ADP + CTP (R00570, EC 2.7.4.6). Catalysed by nucleoside-diphosphate kinase: ndk.

[Reaction sequence 3]
Step 1: IMP => N6-(1,2-Dicarboxyethyl)-AMP. GTP + IMP + L-Aspartate <=> GDP + Orthophosphate + N6-(1,2-Dicarboxyethyl)-AMP (R01135, EC 6.3.4.4). Catalysed by adenylosuccinate synthase: purA (Mal65_32660).
Step 2: N6-(1,2-Dicarboxyethyl)-AMP => AMP. N6-(1,2-Dicarboxyethyl)-AMP <=> Fumarate + AMP (R01083, EC 4.3.2.2). Catalysed by adenylosuccinate lyase: purB (Mal65_46610).
Step 3: AMP <=> ADP. ATP + AMP <=> 2 ADP (R00127, EC 2.7.4.3). Catalysed by adenylate kinase: adk_1 (Mal65_10840), adk_2 (Mal65_38070).
Step 4: ADP <=> ATP. ATP + NDP <=> ADP + Nucleoside triphosphate (R00331, EC 2.7.4.6). Catalysed by nucleoside-diphosphate kinase: ndk.

[Reaction sequence 4]
Step 1: ADP => dADP. dADP + Thioredoxin disulfide + H2O <=> Thioredoxin + ADP (R02017, EC 1.17.4.1). Catalysed by ribonucleoside-diphosphate reductase alpha chain: nrdJ (Mal65_19310).
Step 2: dADP <=> dATP. ATP + dADP <=> ADP + dATP (R01137, EC 2.7.4.6). Catalysed by nucleoside-diphosphate kinase: ndk.
Step 3: New starting compound: GDP => dGDP. dGDP + Thioredoxin disulfide + H2O <=> GDP + Thioredoxin (R02019, EC 1.17.4.1). Catalysed by ribonucleoside-diphosphate reductase alpha chain: nrdJ.
Step 4: dGDP <=> dGTP. ATP + dGDP <=> ADP + dGTP (R01857, EC 2.7.4.6). Catalysed by nucleoside-diphosphate kinase: ndk.
Step 5: New starting compound: CDP => dCDP. dCDP + Thioredoxin disulfide + H2O <=> Thioredoxin + CDP (R02024, EC 1.17.4.1). Catalysed by ribonucleoside-diphosphate reductase alpha chain: nrdJ.
Step 6: dCDP <=> dCTP. ATP + dCDP <=> ADP + dCTP (R02326, EC 2.7.4.6). Catalysed by nucleoside-diphosphate kinase: ndk.
Step 7: New starting compound: UDP <=> dUDP. dUDP + Thioredoxin disulfide + H2O <=> Thioredoxin + UDP (R02018, EC 1.17.4.1). Catalysed by ribonucleoside-diphosphate reductase alpha chain: nrdJ.
Step 8: dUDP <=> dUTP. ATP + dUDP <=> ADP + dUTP (R02331, EC 2.7.4.6). Catalysed by nucleoside-diphosphate kinase: ndk.

[Reaction sequence 5 (genes listed for only part of it)]
Step 1: UDP <=> dUDP. Reaction R02018 (nrdJ), as in step 7 of reaction sequence 4.
Step 2: dUDP <=> dUTP. Reaction R02331 (ndk), as in step 8 of reaction sequence 4.
Step 3: dUTP => dUMP. Reaction R02100. No gene is listed for this step.
Step 4: dUMP => dTMP. dUMP + 5,10-Methylenetetrahydrofolate <=> Dihydrofolate + dTMP (R02101, EC 2.1.1.45). Catalysed by thymidylate synthase: thyA2 (Mal65_40770).
Step 5: dTMP => dTDP. ATP + dTMP <=> ADP + dTDP (R02094, EC 2.7.4.9). Catalysed by dTMP kinase: tmk (Mal65_22370).
Step 6: dTDP <=> dTTP. ATP + dTDP <=> ADP + dTTP (R02093, EC 2.7.4.6). Catalysed by nucleoside-diphosphate kinase: ndk.

[Reaction sequence 6 (genes listed for only part of it)]
Step 1: GMP => Guanosine. GMP + H2O <=> Guanosine + Orthophosphate (R01227, EC 3.1.3.5). Catalysed by 5'/3'-nucleotidase: surE (Mal65_41180).
Step 2: Guanosine <=> Guanine. Guanosine + Orthophosphate <=> Guanine + alpha-D-Ribose 1-phosphate (R02147, EC 2.4.2.1). Catalysed by purine-nucleoside phosphorylase: punA_1 (Mal65_03750), punA_2 (Mal65_03770).
Step 3: Guanine => Xanthine. Guanine + H2O <=> Xanthine + Ammonia (R01676, EC 3.5.4.3). Catalysed by guanine deaminase: guaD (Mal65_09310).
Step 4: Xanthine => Urate. Reaction R02103 or R02107. No gene is listed for this step.

[Further reactions]
  IMP => Inosine. IMP + H2O <=> Inosine + Orthophosphate (R01126, EC 3.1.3.5). Catalysed by 5'/3'-nucleotidase: surE.
  AMP => Adenosine. AMP + H2O <=> Adenosine + Orthophosphate (R00183, EC 3.1.3.5). Catalysed by 5'/3'-nucleotidase: surE.
  Inosine <=> Hypoxanthine. Inosine + Orthophosphate <=> Hypoxanthine + alpha-D-Ribose 1-phosphate (R01863, EC 2.4.2.1). Catalysed by purine-nucleoside phosphorylase: punA_1, punA_2.
  Adenine <=> AMP. AMP + Diphosphate <=> Adenine + 5-Phospho-alpha-D-ribose 1-diphosphate (R00190, EC 2.4.2.7). Catalysed by adenine phosphoribosyltransferase: apt (Mal65_35930).
  Hypoxanthine => IMP. IMP + Diphosphate <=> Hypoxanthine + 5-Phospho-alpha-D-ribose 1-diphosphate (R01132, EC 2.4.2.8). Catalysed by hypoxanthine phosphoribosyltransferase: hpt (Mal65_31800).
  dGTP => Deoxyguanosine. dGTP + H2O <=> Deoxyguanosine + Triphosphate (R01856, EC 3.1.5.1). Catalysed by dGTPase: dgt (Mal65_12440).
  dGMP => Deoxyguanosine. dGMP + H2O <=> Deoxyguanosine + Orthophosphate (R01968, EC 3.1.3.5). Catalysed by 5'/3'-nucleotidase: surE.
  Deoxyguanosine <=> Guanine. Deoxyguanosine + Orthophosphate <=> Guanine + 2-Deoxy-D-ribose 1-phosphate (R01969, EC 2.4.2.1). Catalysed by purine-nucleoside phosphorylase: punA_1, punA_2.
  Guanine => GMP. GMP + Diphosphate <=> Guanine + 5-Phospho-alpha-D-ribose 1-diphosphate (R01229, EC 2.4.2.8). Catalysed by hypoxanthine phosphoribosyltransferase: hpt.
  dGMP <=> dGDP. ATP + dGMP <=> ADP + dGDP (R02090, EC 2.7.4.8). Catalysed by guanylate kinase: gmk.
  Cytosine => Uracil. Cytosine + H2O <=> Uracil + Ammonia (R00974, EC 3.5.4.1). Catalysed by cytosine/creatinine deaminase: tadA_1 (Mal65_02800).
  Uracil => UMP. UMP + Diphosphate <=> Uracil + 5-Phospho-alpha-D-ribose 1-diphosphate (R00966, EC 2.4.2.9). Catalysed by uracil phosphoribosyltransferase: upp (Mal65_34340).
  UMP => Uridine. UMP + H2O <=> Uridine + Orthophosphate (R00963, EC 3.1.3.5). Catalysed by 5'/3'-nucleotidase: surE.
  Uridine <=> Uracil. Uridine + Orthophosphate <=> Uracil + alpha-D-Ribose 1-phosphate (R01876, EC 2.4.2.2). Catalysed by pyrimidine-nucleoside phosphorylase: pdp (Mal65_35160).
  CMP => Cytidine. CMP + H2O <=> Cytidine + Orthophosphate (R00511, EC 3.1.3.5). Catalysed by 5'/3'-nucleotidase: surE.
  CMP <=> CDP. ATP + CMP <=> ADP + CDP (R00512, EC 2.7.4.25). Catalysed by CMP/dCMP kinase: cmk (Mal65_28930).
  Cytidine => Uridine. Cytidine + H2O <=> Uridine + Ammonia (R01878, EC 3.5.4.5). Catalysed by cytidine deaminase: cdd (Mal65_35150).
  Cytidine <=> Cytosine. Cytidine + Orthophosphate <=> Cytosine + alpha-D-Ribose 1-phosphate (R02296, EC 2.4.2.2). Catalysed by pyrimidine-nucleoside phosphorylase: pdp.
  dUMP => dUDP. ATP + dUMP <=> ADP + dUDP (R02098, EC 2.7.4.9). Catalysed by dTMP kinase: tmk.
  dUMP => Deoxyuridine. dUMP + H2O <=> Deoxyuridine + Orthophosphate (R02102, EC 3.1.3.5). Catalysed by 5'/3'-nucleotidase: surE.
  Deoxyuridine => dUMP. ATP + Deoxyuridine <=> ADP + dUMP (R02099, EC 2.7.1.21). Catalysed by thymidine kinase: tdk (Mal65_47070).
  dCMP => Deoxycytidine. dCMP + H2O <=> Deoxycytidine + Orthophosphate (R01664, EC 3.1.3.5). Catalysed by 5'/3'-nucleotidase: surE.
  dCMP <=> dCDP. ATP + dCMP <=> ADP + dCDP (R01665, EC 2.7.4.25). Catalysed by CMP/dCMP kinase: cmk.
  Deoxycytidine => Deoxyuridine. Deoxycytidine + H2O <=> Deoxyuridine + Ammonia (R02485, EC 3.5.4.5). Catalysed by cytidine deaminase: cdd.
  dCTP => dUTP. dCTP + H2O <=> dUTP + Ammonia (R02325, EC 3.5.4.13). Catalysed by dCTP deaminase: Mal65_33850.
  dTMP => Thymidine. dTMP + H2O <=> Thymidine + Orthophosphate (R01569, EC 3.1.3.5). Catalysed by 5'/3'-nucleotidase: surE.
  Thymidine => dTMP. ATP + Thymidine <=> ADP + dTMP (R01567, EC 2.7.1.21). Catalysed by thymidine kinase: tdk.
  Thymidine <=> Thymine. Thymidine + Orthophosphate <=> Thymine + 2-Deoxy-D-ribose 1-phosphate (R01570, EC 2.4.2.2). Catalysed by pyrimidine-nucleoside phosphorylase: pdp.
  dTTP => dTMP. dTTP + H2O <=> dTMP + Diphosphate (R11323, EC 3.6.1.-). Catalysed by nucleoside triphosphate pyrophosphatase: yhdE (Mal65_28030).
  Adenosine <=> Adenine. Adenosine + Orthophosphate <=> Adenine + alpha-D-Ribose 1-phosphate (R01561, EC 2.4.2.1). Catalysed by purine-nucleoside phosphorylase: punA_1, punA_2.
  Xanthine => Xanthosine 5'-phosphate. Xanthosine 5'-phosphate + Diphosphate <=> Xanthine + 5-Phospho-alpha-D-ribose 1-diphosphate (R02142, EC 2.4.2.8). Catalysed by hypoxanthine phosphoribosyltransferase: hpt.
  Xanthosine 5'-phosphate => Xanthosine. Xanthosine 5'-phosphate + H2O <=> Xanthosine + Orthophosphate (R02719, EC 3.1.3.5). Catalysed by 5'/3'-nucleotidase: surE.
  Xanthosine <=> Xanthine. Xanthosine + Orthophosphate <=> Xanthine + alpha-D-Ribose 1-phosphate (R02297, EC 2.4.2.1). Catalysed by purine-nucleoside phosphorylase: punA_1, punA_2.
  UTP => UMP. UTP + H2O <=> UMP + Diphosphate (R00662, EC 3.6.1.-). Catalysed by nucleoside triphosphate pyrophosphatase: yhdE.
  CTP => CMP. CTP + H2O <=> CMP + Diphosphate (R00515, EC 3.6.1.-). Catalysed by nucleoside triphosphate pyrophosphatase: yhdE.
  XTP => Xanthosine 5'-phosphate. XTP + H2O <=> Xanthosine 5'-phosphate + Diphosphate (R02720, EC 3.6.1.66). Catalysed by XTP/dITP diphosphohydrolase: Mal65_12400.
  dIDP <=> dITP. ATP + dIDP <=> ADP + dITP (R03530, EC 2.7.4.6). Catalysed by nucleoside-diphosphate kinase: ndk.
  dITP => 2'-Deoxyinosine 5'-phosphate. dITP + H2O <=> 2'-Deoxyinosine 5'-phosphate + Diphosphate (R03531, EC 3.6.1.66). Catalysed by XTP/dITP diphosphohydrolase: Mal65_12400.
  2'-Deoxyinosine 5'-phosphate => Deoxyinosine. 2'-Deoxyinosine 5'-phosphate + H2O <=> Deoxyinosine + Orthophosphate (R12958, EC 3.1.3.5). Catalysed by 5'/3'-nucleotidase: surE.
  Deoxyinosine <=> Hypoxanthine. Deoxyinosine + Orthophosphate <=> Hypoxanthine + 2-Deoxy-D-ribose 1-phosphate (R02748, EC 2.4.2.1). Catalysed by purine-nucleoside phosphorylase: punA_1, punA_2.
  IDP <=> ITP. ATP + IDP <=> ADP + ITP (R00722, EC 2.7.4.6). Catalysed by nucleoside-diphosphate kinase: ndk.
  dAMP <=> dADP. ATP + dAMP <=> ADP + dADP (R01547, EC 2.7.4.3). Catalysed by adenylate kinase: adk_1, adk_2.
  dAMP => Deoxyadenosine. dAMP + H2O <=> Deoxyadenosine + Orthophosphate (R02088, EC 3.1.3.5). Catalysed by 5'/3'-nucleotidase: surE.
  Deoxyadenosine <=> Adenine. Deoxyadenosine + Orthophosphate <=> Adenine + 2-Deoxy-D-ribose 1-phosphate (R02557, EC 2.4.2.1). Catalysed by purine-nucleoside phosphorylase: punA_1, punA_2.

This pathway is Nucleotide metabolism - Crateriforma conspicua.
KEGG pathway ccop01232
Class: Pathway map

[Modules complete in this genome]
  Adenine ribonucleotide biosynthesis, IMP => ADP,ATP (M00049)
  Guanine ribonucleotide biosynthesis, IMP => GDP,GTP (M00050)
  Pyrimidine ribonucleotide biosynthesis, UMP => UDP/UTP,CDP/CTP (M00052)
